Inorganic Ion Transport and Metabolism in Clostridium polysaccharolyticum DSM 1801
Subsystem of EMBL GEMs Clostridium polysaccharolyticum DSM 1801, a genome-scale metabolic model of Clostridium polysaccharolyticum DSM 1801. It holds 27 reactions and 12 genes.
The model file names no subsystems; reactions are grouped by the subsystem or pathway that their identifiers have in BiGG, VMH, KEGG or MetaCyc, so a group may be only a fragment of its pathway.

1. Calcium / sodium antiporter (1:1)
   Calcium [cytosol] + Sodium [periplasm] <-> Sodium [cytosol] + Calcium [periplasm]
   Genes: WP_092478211.1

2. Chloride transport out via proton antiport (2:1) (periplasm)
   H+ [cytosol] + 2 Chloride [periplasm] -> 2 Chloride [cytosol] + H+ [periplasm]
   Genes: WP_092477818.1

3. Cobalt (Co+2) ABC transporter (periplasm)
   ATP [cytosol] + Co2+ [cytosol] + H2O [cytosol] -> ADP [cytosol] + H+ [cytosol] + Phosphate [cytosol] + Co2+ [periplasm]
   Genes: WP_092478283.1

4. Cobalt (Co+2) transport out via proton antiport (periplasm)
   Co2+ [cytosol] + H+ [periplasm] -> H+ [cytosol] + Co2+ [periplasm]
   Genes: WP_092476216.1

5. Copper (Cu+2) ABC transporter (periplasm), EC 3.6.3.4
   ATP [cytosol] + Cu2+ [cytosol] + H2O [cytosol] -> ADP [cytosol] + H+ [cytosol] + Phosphate [cytosol] + Cu2+ [periplasm]
   Genes: WP_092477105.1 or WP_092478283.1

6. FMNH2-dependent monooxygenase (ethanesulfonate)
   Ethanesulfonate + Reduced FMN + O2 -> Acetaldehyde + FMN + H+ + H2O + Sulfite  (cytosol)

7. Fe-enterobactin transport via ABC system (periplasm), EC 3.6.3.34
   ATP [cytosol] + H2O [cytosol] + Fe-enterobactin [periplasm] -> ADP [cytosol] + Fe-enterobactin [cytosol] + H+ [cytosol] + Phosphate [cytosol]

8. Enterochelin Esterase (Fe containing)
   Fe-enterobactin + 3 H2O -> 3 2,3-dihydroxybenzoylserine + Fe3+ + 3 H+  (cytosol)

9. Fe-enterobactin reduction (Fe(III)-unloading)
   FADH2 + 2 Fe-enterobactin -> 2 Enterochelin + FAD + 2 Fe2+ + 2 H+  (cytosol)

10. Iron (Fe+2) transport out via proton antiport (periplasm)
   Fe2+ [cytosol] + H+ [periplasm] -> H+ [cytosol] + Fe2+ [periplasm]
   Genes: WP_092476216.1

11. Iron (II) transport via ABC system (periplasm)
   ATP [cytosol] + H2O [cytosol] + Fe2+ [periplasm] -> ADP [cytosol] + Fe2+ [cytosol] + H+ [cytosol] + Phosphate [cytosol]
   Genes: WP_092477184.1

12. Enterochelin transport (secretion periplasm)
   Enterochelin [periplasm] + H+ [periplasm] -> H+ [cytosol] + Enterochelin [extracellular space]

13. Magnesium (Mg+2) ABC transporter (ubtake, periplasm), EC 3.6.3.2
   ATP [cytosol] + H2O [cytosol] + Magnesium [periplasm] -> ADP [cytosol] + H+ [cytosol] + Magnesium [cytosol] + Phosphate [cytosol]
   Genes: WP_092478729.1

14. Ammonia reversible transport (periplasm)
   Ammonium [periplasm] <-> Ammonium [cytosol]
   Genes: none (spontaneous)

15. Nickle (Ni+2) ABC transporter (periplasm), EC 3.6.3.24
   ATP [cytosol] + H2O [cytosol] + Nickel [cytosol] -> ADP [cytosol] + H+ [cytosol] + Phosphate [cytosol] + Nickel [periplasm]
   Genes: WP_092478283.1

16. Salmochelin S4 Fe III transport via ABC system periplasm
   ATP [cytosol] + H2O [cytosol] + Salmochelin-S4-Fe-III [periplasm] -> ADP [cytosol] + H+ [cytosol] + Phosphate [cytosol] + Salmochelin-S4-Fe-III [cytosol]

17. Salmochelin S4 Fe III reduction Fe III unloading
   FADH2 + 2 Salmochelin-S4-Fe-III -> FAD + 2 Fe2+ + 2 H+ + 2 Salmochelin-S4  (cytosol)

18. Salmochelin S4 transport secretion periplasm
   H+ [periplasm] + Salmochelin-S4 [periplasm] -> H+ [cytosol] + Salmochelin-S4 [extracellular space]

19. Sulfate transport in via proton symport (periplasm to cytoplasm)
   H+ [periplasm] + Sulfate [periplasm] -> H+ [cytosol] + Sulfate [cytosol]
   Genes: WP_092475891.1

20. Cadmium (Cd+2) ABC transporter (periplasm), EC 3.6.3.46
   ATP [cytosol] + Cadmium [cytosol] + H2O [cytosol] -> ADP [cytosol] + H+ [cytosol] + Phosphate [cytosol] + Cadmium [periplasm]
   Genes: WP_092478283.1

21. Cadmium (+2) transport in via permease (no H+)
   Cadmium [periplasm] -> Cadmium [cytosol]

22. Cadmium (Cd+2) transport out via proton antiport (periplasm)
   Cadmium [cytosol] + H+ [periplasm] -> H+ [cytosol] + Cadmium [periplasm]
   Genes: WP_092476216.1

23. Manganese (Mn+2) transport out via proton antiport (periplasm)
   Mn2+ [cytosol] + H+ [periplasm] -> H+ [cytosol] + Mn2+ [periplasm]
   Genes: WP_092476216.1

24. Manganese Mn2 transport via ABC system periplasm, EC 3.6.3.35
   ATP [cytosol] + H2O [cytosol] + Mn2+ [periplasm] -> ADP [cytosol] + H+ [cytosol] + Mn2+ [cytosol] + Phosphate [cytosol]
   Genes: WP_092478122.1 and WP_092478123.1 and WP_092478129.1

25. Zinc (Zn+2) ABC transporter, efflux (periplasm), EC 3.6.3.5
   ATP [cytosol] + H2O [cytosol] + Zinc [cytosol] -> ADP [cytosol] + H+ [cytosol] + Phosphate [cytosol] + Zinc [periplasm]
   Genes: WP_092478282.1 or WP_092478283.1

26. Zinc (Zn+2) transport via ABC system (periplasm), EC 3.6.3.5
   ATP [cytosol] + H2O [cytosol] + Zinc [periplasm] -> ADP [cytosol] + H+ [cytosol] + Phosphate [cytosol] + Zinc [cytosol]
   Genes: WP_092478122.1 and WP_092478123.1 and WP_092478129.1

27. Zinc (Zn+2) transport out via proton antiport (periplasm)
   Zinc [cytosol] + H+ [periplasm] -> H+ [cytosol] + Zinc [periplasm]
   Genes: WP_092476216.1

Genes: WP_092478211.1, WP_092478283.1, WP_092476216.1, WP_092477818.1, WP_092477105.1, WP_092477184.1, WP_092478729.1, WP_092478122.1, WP_092478123.1, WP_092478129.1, WP_092475891.1, WP_092478282.1